Organism: Homo sapiens
Category: Metabolic

Summary:
A triglyceride (TG, triacylglycerol, TAG, or triacylglyceride) is an ester derived from glycerol and three fatty acids. Triglycerides are the main constituents of body fat in humans and other animals, as well as vegetable fat. They are also present in the blood to enable the bidirectional transference of adipose fat and blood glucose from the liver, and are a major component of human skin oils. (Wikipedia) De novo biosynthesis of triglycerides is also known as the phosphatidic acid pathway, and it is mainly associated with the liver and adipose tissue. All membrane-localized enzymes are coloured dark green in the image. First, dihydroxyacetone phosphate (or glycerone phosphate) from glycolysis is used by the cytosolic enzyme glycerol-3-phosphate dehydrogenase [NAD(+)] to synthesize sn-glycerol 3-phosphate. Second, the mitochondrial outer membrane enzyme glycerol-3-phosphate acyltransferase esterifies an acyl-group to the sn-1 position of sn-glycerol 3-phosphate to form 1-acyl-sn-glycerol 3-phosphate (lysophosphatidic acid or LPA). The next three steps are localized to the endoplasmic reticulum membrane. The enzyme 1-acyl-sn-glycerol-3-phosphate acyltransferase converts LPA into phosphatidic acid (1,2-diacyl-sn-glycerol 3-phosphate) by esterifying an acyl-group to the sn-2 position of the glycerol backbone. Next, magnesium-dependent phosphatidate phosphatase catalyzes the conversion of phosphatidic acid into diacylglycerol. Last, the enzyme diacylglycerol O-acyltransferase synthesizes triacylglycerol from diacylglycerol and a fatty acyl-CoA.

Reactions:
1. NADH + Dihydroxyacetone phosphate + Hydrogen Ion => NAD + Glycerol 3-phosphate; catalyst: Glycerol-3-phosphate dehydrogenase [NAD(+)], cytoplasmic (GPD1)
2. Palmityl-CoA + Glycerol 3-phosphate => Coenzyme A + LPA(16:0/0:0); catalyst: Glycerol-3-phosphate acyltransferase 1, mitochondrial (GPAM)
3. LPA(16:0/0:0) + Meadoyl-CoA => Coenzyme A + PA(16:0/20:3(5Z,8Z,11Z)); catalyst: 1-acyl-sn-glycerol-3-phosphate acyltransferase alpha (AGPAT1)
4. Water + PA(16:0/20:3(5Z,8Z,11Z)) => DG(16:0/20:3(5Z,8Z,11Z)/0:0) + Phosphate; catalyst: Phosphatidate phosphatase LPIN1 (LPIN1)
5. Eicosapentaenoyl-CoA + DG(16:0/20:3(5Z,8Z,11Z)/0:0) => Coenzyme A + TG(16:0/20:3(5Z,8Z,11Z)/20:5(5Z,8Z,11Z,14Z,17Z)); catalyst: Diacylglycerol O-acyltransferase 1 (DGAT1)

Linked pathways:
Glycolysis via Dihydroxyacetone phosphate

Proteins:
Glycerol-3-phosphate acyltransferase 1, mitochondrial (GPAM, Q9HCL2); Glycerol-3-phosphate dehydrogenase [NAD(+)], cytoplasmic (GPD1, P21695); 1-acyl-sn-glycerol-3-phosphate acyltransferase alpha (AGPAT1, Q99943); Diacylglycerol O-acyltransferase 1 (DGAT1, O75907); Phosphatidate phosphatase LPIN1 (LPIN1, Q14693)

Metabolites:
Coenzyme A; DG(16:0/20:3(5Z,8Z,11Z)/0:0); Dihydroxyacetone phosphate; Eicosapentaenoyl-CoA; Glycerol 3-phosphate; Hydrogen Ion; LPA(16:0/0:0); Meadoyl-CoA; NAD; NADH; PA(16:0/20:3(5Z,8Z,11Z)); Palmityl-CoA; Phosphate; TG(16:0/20:3(5Z,8Z,11Z)/20:5(5Z,8Z,11Z,14Z,17Z)); Water

References:
PMID 18238778, PMID 21873652, PMID 16214399, PMID 8944226, PMID 24549054, PMID 7772607, PMID 14702039, PMID 17974005

Pathway: De Novo Triacylglycerol Biosynthesis TG(16:0/20:3(5Z,8Z,11Z)/20:5(5Z,8Z,11Z,14Z,17Z)) (SMP0017897, PW018772)